Nucleotide Sugar Metabolism in Homo sapiens
Subsystem of Homo sapiens (cnapy-org/metabolic-pathway-maps), a genome-scale metabolic model of Homo sapiens. It holds 5 reactions and 2 genes.

1. Glucose-1-phosphate thymidylyltransferase, EC 2.7.7.24
   DTTP + D-Glucose 1-phosphate + H+ -> DTDPglucose + Diphosphate  (cytosol)

2. DTDPglucose 4,6-dehydratase, EC 4.2.1.46
   DTDPglucose -> DTDP-4-dehydro-6-deoxy-D-glucose + H2O  (cytosol)
   Genes: TGDS

3. DTDP-4-dehydrorhamnose 3,5-epimerase, EC 5.1.3.13
   DTDP-4-dehydro-6-deoxy-D-glucose -> DTDP-4-dehydro-6-deoxy-L-mannose  (cytosol)

4. DTDP-4-dehydrorhamnose reductase, EC 1.1.1.133
   DTDP-4-dehydro-6-deoxy-L-mannose + H+ + Nicotinamide adenine dinucleotide phosphate - reduced -> DTDP-L-rhamnose + Nicotinamide adenine dinucleotide phosphate  (cytosol)

5. UDP-D-glucuronate decarboxylase, Golgi apparatus, EC 4.1.1.35
   H+ + UDP-D-glucuronate -> CO2 + UDP-D-xylose  (golgi apparatus)
   Genes: UXS1